Reactions with no subsystem in an organism or community that the file does not name
Subsystem of SRR9274614.asm1 (Gibbons-Lab/2021_microbiome_course_data), a genome-scale metabolic model of an organism or community that the file does not name. It holds 35 reactions and 21 genes.

1. Aryl alcohol dehydrogenase
   NADH + Phenylacetaldehyde <=> NAD+ + Phenylethyl alcohol  (cytosol)

2. Phosphoribosylaminoimidazole carboxylase
   5-amino-1-(5-phospho-D-ribosyl)imidazole + ATP + CO2 + H2O => 5-Carboxyamino-1-(5-phospho-D-ribosyl)imidazole + ADP + 2 H+ + Phosphate  (cytosol)
   Genes: k141_133_539

3. Phosphoribosylaminoimidazole carboxymutase
   5-Carboxyamino-1-(5-phospho-D-ribosyl)imidazole => 5-amino-1-(5-phospho-D-ribosyl)imidazole-4-carboxylate  (cytosol)
   Genes: k141_133_538

4. Anthranilate synthase (NH3)
   Chorismate + Ammonia => Anthranilate + H2O + Pyruvate  (cytosol)
   Genes: k141_111_23 and k141_133_46

5. Pyruvate acetaldehydetransferase (decarboxylating)
   2 H+ + Pyruvate + Thiamine diphosphate => 2-(alpha-Hydroxyethyl)thiamine diphosphate + CO2  (cytosol)
   Genes: k141_133_238 and k141_133_239

6. 2-aceto-2-hydroxybutanoate synthase
   2-(alpha-Hydroxyethyl)thiamine diphosphate + 2-Oxobutanoate => (S)-2-Aceto-2-hydroxybutanoate + H+ + Thiamine diphosphate  (cytosol)
   Genes: k141_133_238 and k141_133_239

7. PDC
   2-(alpha-Hydroxyethyl)thiamine diphosphate <=> Acetaldehyde + Thiamine diphosphate  (cytosol)

8. Biomass reaction
   0.000223 10-Formyltetrahydrofolate + 0.513689 L-Alanine + 0.000223 S-Adenosyl-L-methionine + 0.295792 L-Arginine + 0.241055 L-Asparagine + 0.241055 L-Aspartate + 54.1248 ATP + 0.005205 Calcium + 0.005205 Chloride + 0.000576 CoA + 0.0001 Co2+ + 0.133508 CTP + 0.000709 Copper + 0.09158 L-Cysteine + 0.026166 DATP + 0.027017 DCTP + 0.027017 DGTP + 0.026166 DTTP + 0.000223 FAD + 0.006715 Fe2+ + 0.007808 Iron (Fe3+) + 0.26316 L-Glutamine + 0.26316 L-Glutamate + 0.612638 Glycine + 0.215096 GTP + 48.6015 H2O + 0.094738 L-Histidine + 0.290529 L-Isoleucine + 0.195193 Potassium + 0.450531 L-Leucine + 0.343161 L-Lysine + 0.153686 L-Methionine + 0.008675 Magnesium + 0.000223 5,10-Methylenetetrahydrofolate + 0.000691 Manganese + 0.0001 Menaquinol 8 + 0.001831 NAD+ + 0.000447 NADP+ + 0.185265 L-Phenylalanine + 0.221055 L-Proline + 0.000223 Pyridoxal 5'-phosphate + 0.000223 Riboflavin C17H20N4O6 + 0.215792 L-Serine + 0.004338 Sulfate + 0.000223 5,6,7,8-Tetrahydrofolate + 0.000223 Thiamine diphosphate + 0.253687 L-Threonine + 0.056843 L-Tryptophan + 0.137896 L-Tyrosine + 0.1 Undecaprenyl-diphospho-N-acetylmuramoyl-(N-acetylglucosamine)-L-ala-D-glu-meso-2,6-diaminopimeloyl-D-ala-D-ala + 0.144104 UTP + 0.423162 L-Valine + 0.000341 Zinc => 53.95 ADP + 53.95 H+ + 53.9457 Phosphate + 0.773903 Diphosphate  (cytosol)

9. Acetolactate synthase
   2-(alpha-Hydroxyethyl)thiamine diphosphate + Pyruvate => (S)-2-Acetolactate + H+ + Thiamine diphosphate  (cytosol)
   Genes: k141_133_238 and k141_133_239

10. L-asparaginase
   L-Asparagine + H2O => L-Aspartate + H+ + Ammonia  (cytosol)
   Genes: k141_124_13

11. CTP synthase (NH3)
   ATP + Ammonia + UTP => ADP + CTP + H+ + Phosphate  (cytosol)
   Genes: k141_111_107

12. Cysteine lyase (nadph)
   L-Cysteine + H+ + NADPH => L-Alanine + Hydrogen sulfide + NADP+  (cytosol)
   Genes: k141_111_103

13. FGFT
   N2-Formyl-N1-(5-phospho-D-ribosyl)glycinamide + 2 H+ + 5,6,7,8-Tetrahydrofolate => N1-(5-Phospho-D-ribosyl)glycinamide + H2O + 5,10-Methenyltetrahydrofolate  (cytosol)
   Genes: k141_133_549

14. Flavodoxin reductase (NADPH), EC 1.19.1.1
   Flavodoxin (oxidized) - obsolete + H+ + NADPH => Flavodoxin (reduced) - obsolete + NADP+  (cytosol)

15. Glutamine synthetase
   ATP + L-Glutamate + Ammonia => ADP + L-Glutamine + Phosphate  (cytosol)
   Genes: k141_90_16

16. Glutamyl tRNA synthetase
   ATP + L-Glutamate + TRNA (Glu) => AMP + L-Glutamyl-tRNA(Glu) + Diphosphate  (cytosol)
   Genes: k141_133_189

17. Glycine oxidase
   Glycine + H2O + O2 => Glyoxylate + Hydrogen peroxide + H+ + Ammonia  (cytosol)
   Genes: k141_133_102

18. Carboxylic acid dissociation
   H+ + Bicarbonate <=> Carbonic acid  (cytosol)
   Genes: none (spontaneous)

19. Histidinol dehydrogenase
   L-Histidinol + NAD+ => 2 H+ + L-Histidinal + NADH  (cytosol)
   Genes: k141_42_151

20. Histidinal dehydrogenase
   H2O + L-Histidinal + NAD+ => H+ + L-Histidine + NADH  (cytosol)
   Genes: k141_42_151

21. 2C-methyl-D-erythritol 2,4 cyclodiphosphate dehydratase (FRDX)
   2-C-methyl-D-erythritol 2,4-cyclodiphosphate + 2 Reduced ferredoxin + H+ => 2 Oxidized ferredoxin + 1-hydroxy-2-methyl-2-(E)-butenyl 4-diphosphate + H2O  (cytosol)
   Genes: k141_42_205

22. Metb1 (rev)
   O Acetyl L homoserine + L-Cysteine <=> Acetate + L-Cystathionine + H+  (cytosol)
   Genes: k141_133_529

23. Phosphonate hydrogenase (periplasm)
   H2O + Phosphonate => Hydrogen + Phosphate  (periplasm)
   Genes: k141_113_32

24. L-threonine deaminase
   L-Threonine => 2-Oxobutanoate + H+ + Ammonia  (cytosol)
   Genes: k141_50_2

25. Tryptophan synthase
   C'-(3-Indolyl)-glycerol 3-phosphate => Glyceraldehyde 3-phosphate + Indole  (cytosol)
   Genes: k141_111_21 and k141_111_22

26. Tryptophan synthase
   Indole + L-Serine <=> H2O + L-Tryptophan  (cytosol)
   Genes: k141_111_21 and k141_111_22

27. Aromatic amino acid aminotransferase phenylalanine
   Indolepyruvate + L-Phenylalanine <=> Phenylpyruvate + L-Tryptophan  (cytosol)
   Genes: k141_133_263

28. Aromatic amino acid aminotransferase phenylalanine
   4-Methyl-2-oxopentanoate + L-Phenylalanine <=> L-Leucine + Phenylpyruvate  (cytosol)
   Genes: k141_133_263

29. Aromatic amino acid aminotransferase tryptophan
   4-Methyl-2-oxopentanoate + L-Tryptophan <=> Indolepyruvate + L-Leucine  (cytosol)
   Genes: k141_133_263

30. Aromatic amino acid aminotransferase tryptophan
   (S)-3-Methyl-2-oxopentanoate + L-Tryptophan <=> L-Isoleucine + Indolepyruvate  (cytosol)
   Genes: k141_133_263

31. Aromatic amino acid aminotransferase phenylalanine
   (S)-3-Methyl-2-oxopentanoate + L-Phenylalanine <=> L-Isoleucine + Phenylpyruvate  (cytosol)
   Genes: k141_133_263

32. Aromatic amino acid aminotransferase tyrosine
   (S)-3-Methyl-2-oxopentanoate + L-Tyrosine <=> 3-(4-Hydroxyphenyl)pyruvate + L-Isoleucine  (cytosol)
   Genes: k141_133_263

33. Aromatic amino acid aminotransferase tyrosine
   4-Methyl-2-oxopentanoate + L-Tyrosine <=> 3-(4-Hydroxyphenyl)pyruvate + L-Leucine  (cytosol)
   Genes: k141_133_263

34. Aromatic amino acid aminotransferase tyrosine
   Phenylpyruvate + L-Tyrosine <=> 3-(4-Hydroxyphenyl)pyruvate + L-Phenylalanine  (cytosol)
   Genes: k141_133_263

35. Aromatic amino acid aminotransferase tyrosine
   Indolepyruvate + L-Tyrosine <=> 3-(4-Hydroxyphenyl)pyruvate + L-Tryptophan  (cytosol)
   Genes: k141_133_263